Organism: Saccharomyces cerevisiae
Category: Metabolite Pathway / Metabolic

Description
The biosynthesis of cardiolipin (CL) begins in the endoplasmic reticulum. Glycerone phosphate interacts with an NADPH resulting in the release of NADP and glycerol 3-phosphate. Glycerol 3-phosphate reacts with glycerol-3-phosphate O-acyltransferase resulting in the release of 1-acyl-sn-glycerol 3-phosphate (lysophosphatidic acid or LysoPA). The resulting compound reacts with an acyl-CoA via lysophosphatidate acyltransferase, resulting in the release of a phosphatidic acid (PA or 1,2-diacyl-sn-glycerol 3-phosphate). Phosphatidic acid is transported to the mitochondrial outer membrane. Once in, it gets transported into the mitochondrial inner membrane. The phosphatidic acid reacts with cytidine triphosphate through a phosphatidate cytidyltransferase resulting in the release of a CDP-diacylglycerol (CDP-DG). The resulting compound reacts with a glycerol 3-phosphate through a CDP-diacylglycerol-glycerol-3-phosphate 3-phosphatidyltransferase resulting in the release of cytidine monophosphate and phosphatidylglycerophosphate (PGP). PGP reacts with phosphatidylglycerophosphatase GEP4 resulting in the release of phosphatidylglycerol (PG). PG reacts with a CDP-DG through a cardiolipin synthase resulting in the release of CL and cytidine monophosphate. Cardiolipin remodelling begins with the removal of an acyl chain to form 1-monolysocardiolipin (1-MLCL) via the lipase Cld1p. This is followed by the enzyme Taz1p transferring an acyl chain from a phospholipid (e.g. phosphatidylcholine) to reform cardiolipin.

Reactions and transport
1. Hydrogen Ion + Glycerone phosphate + NADPH => NADP + Glycerol 3-phosphate
2. (2E)-Hexadecenoyl-CoA + Glycerol 3-phosphate => Coenzyme A + 1-palmitoylglycerol 3-phosphate; catalyst: Glycerol-3-phosphate O-acyltransferase (GPT2, SCT1)
3. Palmityl-CoA + 1-palmitoylglycerol 3-phosphate => Coenzyme A + PA(10:0/14:1(11Z)); catalyst: oleoyl-CoA: lysophosphatidate acyltransferase (LOA1, ALE1, TGL4, SLC1, TGL5)
4. Transport: PA(10:0/14:1(11Z)) [Endoplasmic Reticulum] => PA(10:0/14:1(11Z)) [Mitochondrial Outer Membrane]; transporter: ERMES COMPLEX (MMM1, MDM12, MDM10, MDM34)
5. Transport: PA(10:0/14:1(11Z)) [Mitochondrial Outer Membrane] => PA(10:0/14:1(11Z)) [Inner Membrane]; transporter: Ups1/Mdm35p heterodimer (UPS1, MDM35)
6. Cytidine triphosphate + Hydrogen Ion + PA(10:0/14:1(11Z)) => CDP-DG(10:0/14:1(11Z)) + Pyrophosphate; catalyst: Phosphatidate cytidylyltransferase (CDS1, TAM41); EC 2.7.7.41
7. CDP-DG(10:0/14:1(11Z)) + Glycerol 3-phosphate => Cytidine monophosphate + PGP(16:0/16:0) + Hydrogen Ion; catalyst: CDP-diacylglycerol--glycerol-3-phosphate 3-phosphatidyltransferase (PGS1); EC 2.7.8.5
8. Water + PGP(16:0/16:0) => PG(16:0/16:0) + Phosphate; catalyst: Phosphatidylglycerophosphatase GEP4, mitochondrial (GEP4); EC 3.1.3.27
9. PG(16:0/16:0) + CDP-DG(18:0/20:1(11Z)) => Cytidine monophosphate + CL(10:0/14:1(11Z)/18:0/20:1(11Z)) + Hydrogen Ion; catalyst: Cardiolipin synthase (CMP-forming) (CRD1); EC 2.7.8.41
10. CL(10:0/14:1(11Z)/18:0/20:1(11Z)) => CL(10:0/14:1(11Z)/18:0/20:1(11Z)) (the change is not specified)
11. CL(10:0/14:1(11Z)/18:0/20:1(11Z)) => 1-MLCL(0:0/16:0/16:0/16:0); catalyst: lipase Cldp1 (CENPK1137D_3078)
12. 1-MLCL(0:0/16:0/16:0/16:0) => 2-MLCL(16:0/16:0/16:0/0:0)
13. 2-MLCL(16:0/16:0/16:0/0:0) => 2-MLCL(16:0/16:0/16:0/0:0) (the change is not specified)
14. 2-MLCL(16:0/16:0/16:0/0:0) => CL(10:0/14:1(11Z)/18:0/20:1(11Z)); catalyst: transacylase Taz1p (CENPK1137D_1833)

Proteins
Glycerol-3-phosphate O-acyltransferase 2 (GPT2, P36148); Glycerol-3-phosphate O-acyltransferase 1 (SCT1, P32784); acyl-CoA:lyso-phospholipid acyltransferase (ALE1, Q08548); Probable 1-acyl-sn-glycerol-3-phosphate acyltransferase (SLC1, P33333); Lipase 4 (TGL4, P36165); Lysophosphatidic acid:oleoyl-CoA acyltransferase 1 (LOA1, Q06508); Lipase 5 (TGL5, Q12043); CDP-diacylglycerol--glycerol-3-phosphate 3-phosphatidyltransferase (PGS1, P25578); Phosphatidate cytidylyltransferase, mitochondrial (TAM41, P53230); Phosphatidylglycerophosphatase GEP4, mitochondrial (GEP4, P38812); Protein UPS1, mitochondrial (UPS1, Q05776); Mitochondrial distribution and morphology protein 34 (MDM34, P53083); Phosphatidate cytidylyltransferase (CDS1, P38221); Mitochondrial distribution and morphology protein 35 (MDM35, O60200); Maintenance of mitochondrial morphology protein 1 (MMM1, P41800); Mitochondrial distribution and morphology protein 10 (MDM10, P18409); Mitochondrial distribution and morphology protein 12 (MDM12, Q92328); Cardiolipin synthase (CMP-forming) (CRD1, Q07560); lipase Cldp1 (CENPK1137D_3078, N1P9W4); transacylase Taz1p (CENPK1137D_1833, N1NWI7)

Metabolites
(2E)-Hexadecenoyl-CoA; 1-MLCL(0:0/16:0/16:0/16:0); 1-palmitoylglycerol 3-phosphate; 2-MLCL(16:0/16:0/16:0/0:0); CDP-DG(10:0/14:1(11Z)); CDP-DG(18:0/20:1(11Z)); CL(10:0/14:1(11Z)/18:0/20:1(11Z)); Coenzyme A; Cytidine monophosphate; Cytidine triphosphate; Glycerol 3-phosphate; Glycerone phosphate; Hydrogen Ion; NADP; NADPH; PA(10:0/14:1(11Z)); PG(16:0/16:0); PGP(16:0/16:0); Palmityl-CoA; Phosphate; Pyrophosphate; Water

References
PMID 8196651, PMID 7961476, PMID 15210723, PMID 7476212, PMID 8789261, PMID 9169874, PMID 11544256, PMID 8196765, PMID 24374639, PMID 7608137, PMID 1332308, PMID 8972579, PMID 8203164

Pathway: Cardiolipin Biosynthesis CL(10:0/14:1(11Z)/18:0/20:1(11Z)) (SMP0003578, PW004376)